Pseudomonas_aeruginosa_W16407_SEED_model (liaochen1988/Source_code_for_Pseudomonas_Metabolomics_Paper): Naphthalene degradation
Organism: Pseudomonas aeruginosa
7 reactions and 7 genes.
The model file names no subsystems; reactions are grouped by the subsystem or pathway that their identifiers have in BiGG, VMH, KEGG or MetaCyc, so a group may be only a fragment of its pathway.

reaction | equation | compartment | EC | gene rule | PMID
rxn04723 | H2O + NAD + 3-Methylsalicylaldehyde ⇌ NADH + 2 H+ + 3-Methylsalicylate | cytosol_0 | 1.2.1.- | fig|287.6633.peg.2073 | -
2 naphthylmethanol NAD oxidoreductase | NAD + (2-Naphthyl)methanol ⇌ NADH + H+ + 2-Naphthaldehyde | cytosol_0 | 1.1.1.1 | fig|287.6633.peg.3143 or fig|287.6633.peg.6032 or fig|287.6633.peg.3565 or fig|287.6633.peg.4462 or fig|287.6633.peg.6364 or fig|287.6633.peg.3426 | -
rxn04737 | H2O + NAD + 2-Naphthaldehyde ⇌ NADH + 2 H+ + 2-Naphthoic acid | cytosol_0 | 1.2.1.- | fig|287.6633.peg.2073 | -
salicylaldehyde:NAD+ oxidoreductase | H2O + NAD + Salicylaldehyde ⇌ NADH + 2 H+ + SALC | cytosol_0 | 1.2.1.-, 1.2.1.65 | fig|287.6633.peg.2073 | -
1 hydroxymethylnaphthalene NAD oxidoreductase | NAD + 1-Naphthalenemethanol ⇌ NADH + H+ + 1-Naphthaldehyde | cytosol_0 | 1.1.1.1 | fig|287.6633.peg.4462 or fig|287.6633.peg.6364 or fig|287.6633.peg.3426 or fig|287.6633.peg.3143 or fig|287.6633.peg.6032 or fig|287.6633.peg.3565 | -
rxn04727 | H2O + NAD + 1-Naphthaldehyde ⇌ NADH + 2 H+ + 1-Naphthoic acid | cytosol_0 | 1.2.1.- | fig|287.6633.peg.2073 | -
rxn04744 | H2O + NAD + 4-Hydroxymethylsalicylaldehyde ⇌ NADH + 2 H+ + 4-Hydroxymethylsalicylate | cytosol_0 | 1.2.1.- | fig|287.6633.peg.2073 | -

Genes: fig|287.6633.peg.2073, fig|287.6633.peg.3143, fig|287.6633.peg.6032, fig|287.6633.peg.3565, fig|287.6633.peg.4462, fig|287.6633.peg.6364, fig|287.6633.peg.3426